Tryptophan metabolism in Acinetobacter baumannii NIPH 1734
Subsystem of AGORA2 Acinetobacter baumannii NIPH 1734, a genome-scale metabolic model of Acinetobacter baumannii NIPH 1734, version 2.01. It holds 11 reactions and 21 genes.

1. Acetyl Coenzyme A C-Acetyltransferase (ACACT1r), EC 2.3.1.9
   2 Acetyl-CoA <=> Acetoacetyl-CoA + CoA  (cytosol)
   Genes: (F976_RS07945 or F976_RS21015 or F976_RS13985 or F976_RS11765 or F976_RS07900) or (F976_RS13005 or F976_RS11765 or F976_RS07900 or F976_RS15845 or F976_RS07945 or F976_RS13195 or F976_RS21015 or F976_RS13985)

2. anthranilate synthase (ANS), EC 4.1.3.27
   chorismate + L-glutamine => anthranilate + L-glutamate + H+ + Pyruvate  (cytosol)
   Genes: 1217644.3.1102_2.peg or 1217644.3.3308_1.peg

3. anthranilate phosphoribosyltransferase (ANPRT), EC 2.4.2.18
   anthranilate + 5-Phospho-alpha-D-ribose 1-diphosphate => Diphosphate + N-(5-Phospho-D-ribosyl)anthranilate  (cytosol)
   Genes: 1217644.3.1099_5.peg

4. phosphoribosylanthranilate isomerase (PRAI), EC 5.3.1.24
   N-(5-Phospho-D-ribosyl)anthranilate <=> 1-(2-Carboxyphenylamino)-1-deoxy-D-ribulose 5-phosphate  (cytosol)
   Genes: 1217644.3.594_6.peg

5. indole-3-glycerol-phosphate synthase (IGPS), EC 4.1.1.48
   1-(2-Carboxyphenylamino)-1-deoxy-D-ribulose 5-phosphate + H+ => C-(3-Indolyl)-glycerol 3-phosphate + CO2 + H2O  (cytosol)
   Genes: 1217644.3.1098_9.peg

6. tryptophan synthase (indoleglycerol phosphate) (TRPS1), EC 4.2.1.20
   C-(3-Indolyl)-glycerol 3-phosphate + L-serine => Glyceraldehyde 3-phosphate + H2O + L-tryptophan  (cytosol)
   Genes: 1217644.3.595_11.peg or 1217644.3.600_10.peg

7. (1S,2R)-1-C-(indol-3-yl)glycerol 3-phosphate (TRPS3r), EC 4.2.1.20
   C-(3-Indolyl)-glycerol 3-phosphate <=> Glyceraldehyde 3-phosphate + Indole  (cytosol)
   Genes: F976_RS07800 and F976_RS07825

8. tryptophan synthase (indole) (TRPS2), EC 4.2.1.122, 4.2.1.20
   Indole + L-serine => H2O + L-tryptophan  (cytosol)
   Genes: F976_RS07800 and F976_RS07825

9. anthranilate synthase 2 (ANS2), EC 4.1.3.27
   chorismate + Ammonium => anthranilate + H2O + H+ + Pyruvate  (cytosol)
   Genes: F976_RS10245 and F976_RS21170

10. N-Formyl-L-Kynurenine Amidohydrolase (FKYNH), EC 3.5.1.9
   N-formyl-L-kynurenine + H2O => L-kynurenine + Formate + H+  (cytosol)
   Genes: F976_RS12645

11. 3-Hydroxy-L-Kynurenine Hydrolase (HKYNH), EC 3.7.1.3
   H2O + 3-hydroxy-L-kynurenine => 3-hydroxyanthranilate + L-alanine  (cytosol)
   Genes: F976_RS12635

Genes: F976_RS07945, F976_RS21015, F976_RS13985, F976_RS11765, F976_RS07900, F976_RS13005, F976_RS15845, F976_RS13195, 1217644.3.1099_5.peg, 1217644.3.1102_2.peg, 1217644.3.3308_1.peg, F976_RS10245, F976_RS21170, F976_RS12645, F976_RS12635, 1217644.3.1098_9.peg, 1217644.3.594_6.peg, 1217644.3.595_11.peg, 1217644.3.600_10.peg, F976_RS07800, F976_RS07825